AGORA2 Staphylococcus aureus M1320: Methionine and cysteine metabolism
Organism: Staphylococcus aureus M1320
19 reactions and 22 genes.

- 5 Methyltetrahydropteroyltri L glutamate + S-Adenosyl-L-homocysteine + proton <=> S-Adenosyl-L-methionine + Tetrahydropteroyltri L glutamate in the cytosol. Methyltransferase (EC 2.1.1.-), encoded by U7Q_RS16945. MetaNetX MNXR29256.
- S-Adenosyl-L-homocysteine + Water <=> Adenine + S-Ribosyl-L-homocysteine in the cytosol. S-adenosylhomocysteine nucleosidase reversible (EC 3.2.2.9), encoded by U7Q_RS09500 and U7Q_RS09500. MetaNetX MNXR579.
- S-Ribosyl-L-homocysteine => 4,5-dihydroxy-2,3-pentanedione + L-homocysteine in the cytosol. S-ribosylhomocysteine cleavage enzyme (EC 4.4.1.21), encoded by U7Q_RS12310. MetaNetX MNXR4623.
- L-homocysteine + L-serine => L-cystathionine + Water in the cytosol. Cystathionine Beta-Synthase (EC 4.2.1.22), encoded by 1158486.3.2330_5.peg or 1158486.3.2644_8.peg or 1158486.3.34_5.peg. Rhea 10115; KEGG R01290; MetaNetX MNXR97019.
- L-cystathionine + Water => 2-Oxobutanoate + L-cysteine + Ammonium in the cytosol. Cystathionine G-Lyase (EC 4.4.1.1), encoded by U7Q_RS17325. Rhea 14008; KEGG R01001; MetaNetX MNXR97012.
- Water + O-Succinyl-L-homoserine <=> 2-Oxobutanoate + proton + Ammonium + Succinate in the cytosol. O-succinylhomoserine lyase (elimination), reversible (EC 4.2.99.9), encoded by U7Q_RS16960. MetaNetX MNXR84197.
- L-cysteine + O-Succinyl-L-homoserine <=> L-cystathionine + proton + Succinate in the cytosol. O-succinylhomoserine lyase reversible (EC 4.2.99.9), encoded by U7Q_RS16960. MetaNetX MNXR15065.
- L-cystathionine + Water => L-homocysteine + Ammonium + Pyruvate in the cytosol. cystathionine b-lyase (EC 4.4.1.8), encoded by U7Q_RS16955. MetaNetX MNXR93712.
- 5-Methyltetrahydrofolate + L-homocysteine => proton + L-methionine + 5,6,7,8-Tetrahydrofolate in the cytosol. Methionine Synthase (EC 2.1.1.13), no gene assigned. Rhea 11175; KEGG R00946; MetaNetX MNXR101481.
- ATP + Water + L-methionine => S-Adenosyl-L-methionine + hydrogenphosphate + Diphosphate in the cytosol. Methionine Adenosyltransferase (EC 2.5.1.6), encoded by U7Q_RS10410. Rhea 21083; KEGG R00177; MetaNetX MNXR101407.
- L-Methionine Sulfoxide + Reduced thioredoxin <=> Water + L-methionine + Oxidized thioredoxin in the cytosol. L-methionine-S-oxide reductase, reversible (EC 1.8.4.13, 1.8.4.14), encoded by U7Q_RS14995 or U7Q_RS08655. MetaNetX MNXR83306.
- O-Acetyl-L-serine + Reduced thioredoxin + thiosulfate(2-) <=> Acetate + L-cysteine + proton + Sulfite + Oxidized thioredoxin in the cytosol. cysteine synthase (Thiosulfate) (EC 2.5.1.47), encoded by U7Q_RS04200 or U7Q_RS15770. MetaNetX MNXR82091.
- L-cysteine + Water => Hydrogen sulfide + Ammonium + Pyruvate in the cytosol. Cysteine Desulfhydrase (EC 4.4.1.1), encoded by U7Q_RS17325 or U7Q_RS16955. MetaNetX MNXR82085.
- O-Acetyl-L-serine + Hydrogen sulfide => Acetate + L-cysteine + proton in the cytosol. cysteine synthase (EC 2.5.1.47), encoded by 1158486.3.2330_5.peg or 1158486.3.2644_8.peg or 1158486.3.34_5.peg. MetaNetX MNXR30965.
- O-Acetyl-L-homoserine + L-cysteine => Acetate + L-cystathionine + proton in the cytosol. O-Acetyl-L-homoserine succinate-lyase (adding cysteine) (EC 2.5.1.48), encoded by 1158486.3.2569.peg. MetaNetX MNXR79604.
- 5 Methyltetrahydropteroyltri L glutamate + L-homocysteine => L-methionine + Tetrahydropteroyltri L glutamate in the cytosol. 5 methyltetrahydropteroyltriglutamate homocysteine S methyltransferase (EC 2.1.1.14), encoded by 1158486.3.2566_18.peg. MetaNetX MNXR7613.
- Acetyl-CoA + L-homoserine <=> O-Acetyl-L-homoserine + Coenzyme A in the cytosol. homoserine O-trans-acetylase (EC 2.3.1.31), encoded by 1158486.3.2233.peg. MetaNetX MNXR3046.
- Acetyl-CoA + L-serine => O-Acetyl-L-serine + Coenzyme A in the cytosol. Serine acetyltransferase (EC 2.3.1.30), encoded by 1158486.3.2062_4.peg or 1158486.3.50_1.peg or 1158486.3.887_3.peg. MetaNetX MNXR4808.
- L-serine => Ammonium + Pyruvate in the cytosol. L-Serine Ammonia-Lyase Ec:4.3.1.17, encoded by U7Q_RS14345 and U7Q_RS14350. MetaNetX MNXR84190.

Genes: U7Q_RS16945, U7Q_RS09500, U7Q_RS17325, U7Q_RS16955, 1158486.3.2330_5.peg, 1158486.3.2644_8.peg, 1158486.3.34_5.peg, U7Q_RS04200, U7Q_RS15770, 1158486.3.2233.peg, U7Q_RS10410, 1158486.3.2569.peg, U7Q_RS14995, U7Q_RS08655, 1158486.3.2566_18.peg, U7Q_RS12310, 1158486.3.2062_4.peg, 1158486.3.50_1.peg, 1158486.3.887_3.peg, U7Q_RS16960, U7Q_RS14345, U7Q_RS14350